Cardiolipin Biosynthesis CL(10:0/14:0/i-24:0/25:0) (PW179492)

Organism: Homo sapiens
Category: Metabolic

Summary:
Cardiolipin (CL) is an important component of the inner mitochondrial membrane where it constitutes about 20% of the total lipid composition. It is essential for the optimal function of numerous enzymes that are involved in mitochondrial energy metabolism (Wikipedia). Cardiolipin biosynthesis occurs mainly in the mitochondria, but there also exists an alternative synthesis route for CDP-diacylglycerol that takes place in the endoplasmic reticulum. This second route may supplement this pathway. All membrane-localized enzymes are coloured dark green in the image. First, dihydroxyacetone phosphate (or glycerone phosphate) from glycolysis is used by the cytosolic enzyme glycerol-3-phosphate dehydrogenase [NAD(+)] to synthesize sn-glycerol 3-phosphate. Second, the mitochondrial outer membrane enzyme glycerol-3-phosphate acyltransferase esterifies an acyl-group to the sn-1 position of sn-glycerol 3-phosphate to form 1-acyl-sn-glycerol 3-phosphate (lysophosphatidic acid or LPA). Third, the enzyme 1-acyl-sn-glycerol-3-phosphate acyltransferase converts LPA into phosphatidic acid (PA or 1,2-diacyl-sn-glycerol 3-phosphate) by esterifying an acyl-group to the sn-2 position of the glycerol backbone. PA is then transferred to the inner mitochondrial membrane to continue cardiolipin synthesis. Fourth, magnesium-dependent phosphatidate cytidylyltransferase catalyzes the conversion of PA into CDP-diacylglycerol. Fifth, CDP-diacylglycerol--glycerol-3-phosphate 3-phosphatidyltransferase synthesizes phosphatidylglycerophosphate (PGP). Sixth, phosphatidylglycerophosphatase and protein-tyrosine phosphatase dephosphorylates PGP to form phosphatidylglycerol (PG). Last, cardiolipin synthase catalyzes the synthesis of cardiolipin by transferring a phosphatidyl group from a second CDP-diacylglycerol to PG. It requires a divalent metal cation cofactor.

References:
PMID 16678169, PMID 21173190, PMID 22409430, PMID 16460752